One subsystem of Malus_domestica_SEED_model (dengxiao01/model_contorl), a genome-scale metabolic model of Malus domestica: 6 reactions.
The model file names no subsystems; reactions are grouped by the subsystem or pathway that their identifiers have in BiGG, VMH, KEGG or MetaCyc, so a group may be only a fragment of its pathway.

1. EX_pyr_e
   Pyruvate [stroma_0] ⇌ Pyruvate [cytosol_0]
   Genes: unknown gene

2. EX_pyr_e
   Pyruvate [mitochondria_0] ⇌ Pyruvate [cytosol_0]
   Genes: unknown gene

3. EX_pyr_e
   Pyruvate [peroxisome_0] ⇌ Pyruvate [cytosol_0]
   Genes: unknown gene

4. EX_mal_L_e
   L-Malate [stroma_0] ⇌ L-Malate [cytosol_0]
   Genes: unknown gene

5. EX_mal_L_e
   L-Malate [mitochondria_0] ⇌ L-Malate [cytosol_0]
   Genes: unknown gene

6. EX_mal_L_e
   L-Malate [peroxisome_0] ⇌ L-Malate [cytosol_0]
   Genes: unknown gene

Subsystem: C4 photosynthetic carbon assimilation cycle, NADP-ME type